De Novo Triacylglycerol Biosynthesis TG(20:0/15:0/i-20:0) (SMP0033687, PW034589)

Organism: Homo sapiens
Category: Metabolite Pathway / Metabolic

Reactions and transport:
1. NADH + Dihydroxyacetone phosphate + Hydrogen Ion => NAD + Glycerol 3-phosphate; enzyme: Glycerol-3-phosphate dehydrogenase [NAD(+)], cytoplasmic (GPD1)
2. Eicosanoyl-CoA + Glycerol 3-phosphate => Coenzyme A + LPA(20:0/0:0); enzyme: Glycerol-3-phosphate acyltransferase 1, mitochondrial (GPAM)
3. LPA(20:0/0:0) + Pentadecanoyl-CoA => Coenzyme A + PA(20:0/15:0); enzyme: 1-acyl-sn-glycerol-3-phosphate acyltransferase alpha (AGPAT1)
4. Water + PA(20:0/15:0) => DG(20:0/15:0/0:0) + Phosphate; enzyme: Phosphatidate phosphatase LPIN1 (LPIN1)
5. DG(20:0/15:0/0:0) + Isoeicosanoyl-CoA => Coenzyme A + TG(20:0/15:0/i-20:0); enzyme: Diacylglycerol O-acyltransferase 1 (DGAT1)

Linked pathways:
Glycolysis via Dihydroxyacetone phosphate

Proteins:
Glycerol-3-phosphate acyltransferase 1, mitochondrial (GPAM, Q9HCL2); Glycerol-3-phosphate dehydrogenase [NAD(+)], cytoplasmic (GPD1, P21695); 1-acyl-sn-glycerol-3-phosphate acyltransferase alpha (AGPAT1, Q99943); Diacylglycerol O-acyltransferase 1 (DGAT1, O75907); Phosphatidate phosphatase LPIN1 (LPIN1, Q14693)

Metabolites:
Coenzyme A; DG(20:0/15:0/0:0); Dihydroxyacetone phosphate; Eicosanoyl-CoA; Glycerol 3-phosphate; Hydrogen Ion; Isoeicosanoyl-CoA; LPA(20:0/0:0); NAD; NADH; PA(20:0/15:0); Pentadecanoyl-CoA; Phosphate; TG(20:0/15:0/i-20:0); Water

Description:
A triglyceride (TG, triacylglycerol, TAG, or triacylglyceride) is an ester derived from glycerol and three fatty acids. Triglycerides are the main constituents of body fat in humans and other animals, as well as vegetable fat. They are also present in the blood to enable the bidirectional transference of adipose fat and blood glucose from the liver, and are a major component of human skin oils. (Wikipedia) De novo biosynthesis of triglycerides is also known as the phosphatidic acid pathway, and it is mainly associated with the liver and adipose tissue. All membrane-localized enzymes are coloured dark green in the image. First, dihydroxyacetone phosphate (or glycerone phosphate) from glycolysis is used by the cytosolic enzyme glycerol-3-phosphate dehydrogenase [NAD(+)] to synthesize sn-glycerol 3-phosphate. Second, the mitochondrial outer membrane enzyme glycerol-3-phosphate acyltransferase esterifies an acyl-group to the sn-1 position of sn-glycerol 3-phosphate to form 1-acyl-sn-glycerol 3-phosphate (lysophosphatidic acid or LPA). The next three steps are localized to the endoplasmic reticulum membrane. The enzyme 1-acyl-sn-glycerol-3-phosphate acyltransferase converts LPA into phosphatidic acid (1,2-diacyl-sn-glycerol 3-phosphate) by esterifying an acyl-group to the sn-2 position of the glycerol backbone. Next, magnesium-dependent phosphatidate phosphatase catalyzes the conversion of phosphatidic acid into diacylglycerol. Last, the enzyme diacylglycerol O-acyltransferase synthesizes triacylglycerol from diacylglycerol and a fatty acyl-CoA.

References:
PMID 18238778, PMID 21873652, PMID 16214399, PMID 8944226, PMID 24549054, PMID 7772607, PMID 14702039, PMID 17974005